Selenoamino acid metabolism in an organism or community that the file does not name
Subsystem of Model Exported from COBRA Toolbox (Apolinario8/UC_projeto), a genome-scale metabolic model of an organism or community that the file does not name. It holds 18 reactions and 18 genes.
The model file names no subsystems; reactions are grouped by the subsystem or pathway that their identifiers have in BiGG, VMH, KEGG or MetaCyc, so a group may be only a fragment of its pathway.

1. O3-Acetyl-L-serine acetate-lyase (adding hydrogen sulfide), chloroplast (ACSERLh), EC 2.5.1.47
   O-Acetyl-L-serine + Selenide <=> Acetate + 2 H+ + Selenocysteine  (chloroplast)
   Genes: COBRAProtein204 or COBRAProtein205 or COBRAProtein207 or COBRAProtein209

2. O-Acetylhomoserine succinate-lyase (adding cysteine), chloroplast (ACHMSSELCYSLh), EC 2.5.1.48
   O-Acetyl-L-homoserine + Selenocysteine => Acetate + Selenocystathionine  (chloroplast)
   Genes: COBRAProtein206

3. Selenocystathionine L-homocysteine-lyase (deaminating), chloroplast (SELCYSTLh), EC 4.4.1.8
   H2O + Selenocystathionine => H+ + Ammonium + Pyruvate + Selenohomocysteine  (chloroplast)
   Genes: COBRAProtein212

4. O-Phosphorylhomoserine succinate-lyase (adding cysteine), chloroplast (PHOMSELCYSLh), EC 2.5.1
   H+ + O-Phospho-L-homoserine + Selenocysteine => Phosphate + Selenocystathionine  (chloroplast)
   Genes: COBRAProtein206

5. O-Succinyl-L-homoserine succinate-lyase (adding cysteine), chloroplast (SUCHMSSELCYSLh), EC 2.5.1.48
   Selenocysteine + O-Succinyl-L-homoserine => Selenocystathionine + Succinate  (chloroplast)
   Genes: COBRAProtein206

6. Se-Adenosylselenohomocysteine hydrolase (SEAHCYSHYD), EC 3.3.1.1
   H2O + Se-Adenosylselenohomocysteine <=> Adenosine + H+ + Selenohomocysteine  (cytoplasm)
   Genes: COBRAProtein432

7. Selenite:ferredoxin oxidoreductase, cytosol (SELTORc), EC 1.8.7.1
   6 Reduced ferredoxin + 6 H+ + Selenite => 6 Oxidized ferredoxin + 3 H2O + Selenide  (cytoplasm)
   Genes: (COBRAProtein698 and COBRAProtein310) or (COBRAProtein698 and COBRAProtein194)

8. O3-Acetyl-L-serine acetate-lyase (adding hydrogen sulfide), cytosol (ACSERL), EC 2.5.1.47
   O-Acetyl-L-serine + Selenide <=> Acetate + 2 H+ + Selenocysteine  (cytoplasm)
   Genes: COBRAProtein208 or COBRAProtein204 or COBRAProtein205 or COBRAProtein207 or COBRAProtein209

9. O-Acetylhomoserine succinate-lyase (adding cysteine), cytosol (ACHMSSELCYSL), EC 2.5.1.48
   O-Acetyl-L-homoserine + Selenocysteine => Acetate + Selenocystathionine  (cytoplasm)
   Genes: COBRAProtein206

10. Selenocystathionine L-homocysteine-lyase (deaminating), cytosol (SELCYSTL), EC 4.4.1.8
   H2O + Selenocystathionine => H+ + Ammonium + Pyruvate + Selenohomocysteine  (cytoplasm)
   Genes: COBRAProtein212

11. O-Phosphorylhomoserine succinate-lyase (adding cysteine), cytosol (PHOMSELCYSL), EC 2.5.1
   H+ + O-Phospho-L-homoserine + Selenocysteine => Phosphate + Selenocystathionine  (cytoplasm)
   Genes: COBRAProtein206

12. Selenocysteine reductase (SELCYSLY2)
   H+ + Pyridoxine phosphate + Selenocysteine => L-Alanine + Pyridoxal phosphate + Selenide  (cytoplasm)
   Genes: COBRAProtein697

13. O-Succinyl-L-homoserine succinate-lyase (adding cysteine), cytosol (SUCHMSSELCYSL), EC 2.5.1.48
   Selenocysteine + O-Succinyl-L-homoserine => Selenocystathionine + Succinate  (cytoplasm)
   Genes: COBRAProtein206

14. Selenite:ferredoxin oxidoreductase, mitochondria (SELTORm), EC 1.8.7.1
   6 Reduced ferredoxin + 6 H+ + Selenite => 6 Oxidized ferredoxin + 3 H2O + Selenide  (mitochondrion)
   Genes: COBRAProtein698 and COBRAProtein344

15. O3-Acetyl-L-serine acetate-lyase (adding hydrogen sulfide), mitochondria (ACSERLm), EC 2.5.1.47
   O-Acetyl-L-serine + Selenide <=> Acetate + 2 H+ + Selenocysteine  (mitochondrion)
   Genes: COBRAProtein204 or COBRAProtein205 or COBRAProtein207 or COBRAProtein209

16. selenide, water dikinase (SLDK), EC 2.7.9.3
   ATP + H2O + Selenide => AMP + 2 H+ + Phosphate + Selenophosphate  (mitochondrion)
   Genes: COBRAProtein701 or COBRAProtein700

17. Selenocysteine synthase (SLCS), EC 2.9.1.1
   Selenophosphate + L-Seryl-tRNA(Sec) => Phosphate + L-Selenocysteinyl-tRNA(Sec)  (mitochondrion)
   Genes: COBRAProtein699

18. selenocysteine---tRNA ligase (SECYSTL), EC 6.1.1.11
   ATP + L-Serine + tRNA(Sec) => AMP + H+ + Diphosphate + L-Seryl-tRNA(Sec)  (mitochondrion)
   Genes: COBRAProtein359 or COBRAProtein358

Genes: COBRAProtein206, COBRAProtein208, COBRAProtein204, COBRAProtein205, COBRAProtein207, COBRAProtein209, COBRAProtein432, COBRAProtein697, COBRAProtein212, COBRAProtein698, COBRAProtein310, COBRAProtein194, COBRAProtein344, COBRAProtein359, COBRAProtein358, COBRAProtein699, COBRAProtein701, COBRAProtein700